Cardiolipin Biosynthesis CL(i-14:0/i-13:0/a-15:0/i-20:0)[rac] (SMP0496758)

Organism: Mus musculus
Category: Metabolite Pathway / Metabolic

Description
Cardiolipin (CL) is an important component of the inner mitochondrial membrane where it constitutes about 20% of the total lipid composition. It is essential for the optimal function of numerous enzymes that are involved in mitochondrial energy metabolism (Wikipedia). Cardiolipin biosynthesis occurs mainly in the mitochondria, but there also exists an alternative synthesis route for CDP-diacylglycerol that takes place in the endoplasmic reticulum. This second route may supplement this pathway. All membrane-localized enzymes are coloured dark green in the image. First, dihydroxyacetone phosphate (or glycerone phosphate) from glycolysis is used by the cytosolic enzyme glycerol-3-phosphate dehydrogenase [NAD(+)] to synthesize sn-glycerol 3-phosphate. Second, the mitochondrial outer membrane enzyme glycerol-3-phosphate acyltransferase esterifies an acyl-group to the sn-1 position of sn-glycerol 3-phosphate to form 1-acyl-sn-glycerol 3-phosphate (lysophosphatidic acid or LPA). Third, the enzyme 1-acyl-sn-glycerol-3-phosphate acyltransferase converts LPA into phosphatidic acid (PA or 1,2-diacyl-sn-glycerol 3-phosphate) by esterifying an acyl-group to the sn-2 position of the glycerol backbone. PA is then transferred to the inner mitochondrial membrane to continue cardiolipin synthesis. Fourth, magnesium-dependent phosphatidate cytidylyltransferase catalyzes the conversion of PA into CDP-diacylglycerol. Fifth, CDP-diacylglycerol--glycerol-3-phosphate 3-phosphatidyltransferase synthesizes phosphatidylglycerophosphate (PGP). Sixth, phosphatidylglycerophosphatase and protein-tyrosine phosphatase dephosphorylates PGP to form phosphatidylglycerol (PG). Last, cardiolipin synthase catalyzes the synthesis of cardiolipin by transferring a phosphatidyl group from a second CDP-diacylglycerol to PG. It requires a divalent metal cation cofactor.

References
PMID 3027100, PMID 3755721, PMID 3015943, PMID 1721057, PMID 16682971, PMID 16141072